Lactobacillus shenzhenensis LY-73 (Tjmoutinho/Lactobacillus): genome-scale metabolic model of Schleiferilactobacillus shenzhenensis
File 1231336.3.xml in the GitHub repository Tjmoutinho/Lactobacillus.

The model has 1039 reactions, 1125 metabolites and 514 genes. Metabolites by compartment: cytosol 1026, extracellular 99.
The model file names no subsystems; reactions are grouped by the subsystem or pathway that their identifiers have in BiGG, VMH, KEGG or MetaCyc, so a group may be only a fragment of its pathway.

Subsystems (reactions, genes):
- Reactions with no subsystem: 292, 204
- Transport: 103, 81
- Exchange and demand reactions: 100, 0
- Purine metabolism: 49, 38
- Pyrimidine metabolism: 39, 39
- Glycolysis / Gluconeogenesis: 20, 30
- Fatty acid biosynthesis: 19, 5
- Porphyrin and chlorophyll metabolism: 17, 4
- Amino sugar and nucleotide sugar metabolism: 16, 18
- Pentose phosphate pathway: 16, 17
- Galactose metabolism: 15, 26
- Pentose and glucuronate interconversions: 15, 19
- Glycine, serine and threonine metabolism: 14, 17
- Fatty acid elongation: 13, 3
- Starch and sucrose metabolism: 12, 18
- Pantothenate and CoA biosynthesis: 11, 6
- Terpenoid backbone biosynthesis: 10, 10
- One carbon pool by folate: 10, 6
- Nicotinate and nicotinamide metabolism: 10, 9
- Alanine, aspartate and glutamate metabolism: 9, 7
- Glycerophospholipid metabolism: 9, 10
- Pyruvate metabolism: 9, 13
- Fructose and mannose metabolism: 9, 14
- Folate biosynthesis: 8, 3
- Propanoate metabolism: 8, 10
- Primary bile acid biosynthesis: 8, 7
- Peptidoglycan biosynthesis: 7, 5
- Glyoxylate and dicarboxylate metabolism: 7, 5
- Naphthalene degradation: 7, 4
- Anthocyanin biosynthesis: 6, 1
- Ubiquinone and other terpenoid-quinone biosynthesis: 6, 0
- Vitamin B6 metabolism: 5, 2
- Arginine and proline metabolism: 5, 2
- Valine, leucine and isoleucine degradation: 5, 4
- Histidine metabolism: 5, 5
- Thiamine metabolism: 5, 4
- Sphingolipid metabolism: 4, 8
- Cysteine and methionine metabolism: 4, 5
- Phenylalanine, tyrosine and tryptophan biosynthesis: 4, 4
- Streptomycin biosynthesis: 4, 4
- Geraniol degradation: 4, 3
- Retinol metabolism: 4, 4
- Glutathione metabolism: 4, 5
- Benzoate degradation: 3, 2
- Methane metabolism: 3, 4
- alpha-Linolenic acid metabolism: 3, 2
- Glycerolipid metabolism: 3, 5
- Fatty Acid Degradation: 3, 6
- Riboflavin metabolism: 3, 2
- superpathway of chorismate metabolism: 3, 1
- Lysine biosynthesis: 3, 0
- Drug metabolism - cytochrome P450: 3, 3
- D-Glutamine and D-glutamate metabolism: 3, 2
- Limonene and pinene degradation: 2, 1
- glycerol-3-phosphate to cytochrome bo oxidase electron transfer: 2, 1
- Ascorbate and aldarate metabolism: 2, 2
- Taurine and hypotaurine metabolism: 2, 3
- Inositol phosphate metabolism: 2, 1
- Phenylalanine metabolism: 2, 4
- Steroid biosynthesis: 2, 1
- Lysine degradation: 2, 1
- Arachidonic acid metabolism: 2, 1
- Ether lipid metabolism: 2, 1
- Polycyclic aromatic hydrocarbon degradation: 2, 1
- Chloroalkane and chloroalkene degradation: 2, 3
- Butanoate metabolism: 2, 2
- Tryptophan metabolism: 2, 1
- D-Alanine metabolism: 2, 3
- Carotenoid biosynthesis: 2, 2
- Glycosphingolipid biosynthesis - ganglio series: 2, 6
- long-chain fatty acid activation: 2, 1
- Drug metabolism - other enzymes: 2, 2
- Tyrosine metabolism: 2, 6
- glycine betaine biosynthesis IV (from glycine): 2, 0
- superpathway of (Kdo)2-lipid A biosynthesis: 1, 2
- (aminomethyl)phosphonate degradation: 1, 1
- beta-Alanine metabolism: 1, 2
- Phosphonate and phosphinate metabolism: 1, 1
- 2-deoxy-D-glucose 6-phosphate degradation: 1, 2
- pyruvate fermentation to opines: 1, 1
- poly(ribitol phosphate) wall teichoic acid biosynthesis I (B. subtilis): 1, 1
- fructan biosynthesis: 1, 2
- glycerol degradation I: 1, 3
- citrate lyase activation: 1, 1
- Clavulanic acid biosynthesis: 1, 1
- acetyl-CoA fermentation to butanoate II: 1, 1
- Synthesis and degradation of ketone bodies: 1, 1
- rubber biosynthesis: 1, 1
- Nitrogen metabolism: 1, 1
- sophoraflavanone G biosynthesis: 1, 1
- glycerol degradation V: 1, 3
- heterolactic fermentation: 1, 2
- ATP biosynthesis: 1, 4
- Carbon fixation in photosynthetic organisms: 1, 2
- Lipopolysaccharide biosynthesis: 1, 1
- superpathway of methylglyoxal degradation: 1, 1
- aerobic respiration I (cytochrome c): 1, 1
- dibenzothiophene desulfurization: 1, 3
- lactose degradation II: 1, 5
- Toluene degradation: 1, 2
- Cyanoamino acid metabolism: 1, 2
- ophiobolin F biosynthesis: 1, 1
- Metabolism of xenobiotics by cytochrome P450: 1, 3
- L-lysine biosynthesis V: 1, 1
- Sesquiterpenoid and triterpenoid biosynthesis: 1, 1
- Atrazine degradation: 1, 1
- C5-Branched dibasic acid metabolism: 1, 1
- sedoheptulose bisphosphate bypass: 1, 2
- pentose phosphate pathway (oxidative branch) I: 1, 1
- Monoterpenoid biosynthesis: 1, 1
- superpathway of pentose and pentitol degradation: 1, 2
- L-isoleucine degradation I: 1, 0
- enterobacterial common antigen biosynthesis: 1, 0
- L-leucine degradation I: 1, 0

Biomass reaction GramPositiveBiomass auto biomass: 41.2914 ATP + 0.00793966 NAD + 0.00793966 NADP + 0.00793966 CoA + 0.00793966 FAD + 0.00793966 Pyridoxal phosphate + 0.00793966 S-Adenosyl-L-methionine + 0.261005 L-Glutamate + 0.00793966 Heme + 0.00793966 Mn2+ + 0.409331 Glycine + 0.00793966 Zn2+ + 0.267561 L-Alanine + 0.0424026 GTP + 0.323695 L-Lysine + 0.148326 L-Aspartate + 0.00793966 GSH + 0.00793966 Sulfate + 0.193398 L-Arginine + 0.0261242 CTP + 0.261005 L-Glutamine + 0.216753 L-Serine + 0.00793966 TPP + 0.00793966 Cu2+ + 0.113498 L-Methionine + 0.0282247 UTP + 0.00793966 Ca2+ + 0.0544956 L-Tryptophan + 0.176189 L-Phenylalanine + 41.257 H+ + 0.11104 L-Tyrosine + 0.056954 L-Cysteine + 0.00793966 Tetrahydrofolate + 0.00793966 Cl- + 0.34746 L-Leucine + 0.011716 dATP + 0.00793966 Putrescine + 0.0819482 L-Histidine + 0.161028 L-Proline + 0.148326 L-Asparagine + 0.00793966 Co2+ + 0.307716 L-Valine + 0.186842 L-Threonine + 0.00793966 Calomide + 0.00793966 10-Formyltetrahydrofolate + 0.00793966 K+ + 0.00793966 Riboflavin + 0.0151556 dGTP + 0.00793966 Mg + 0.00793966 Spermidine + 0.270429 L-Isoleucine + 0.00793966 5-Methyltetrahydrofolate + 0.0151556 dCTP + 0.011716 TTP + 0.00793966 Siroheme + 0.00180606 Bactoprenyl diphosphate + 0.00793966 Fe2+ + 0.00793966 fe3 + 0.00180606 tcam + 0.00793966 ACP + 0.00793966 2-Demethylmenaquinone 8 + 0.00793966 Menaquinone 8 + 0.00858713 phosphatidylethanolamine dioctadecanoyl + 0.00858713 Phosphatidylglycerol dioctadecanoyl + 0.00793966 Ubiquinone-8 + 0.00180606 Peptidoglycan polymer (n subunits) + 0.00180606 glycerol teichoic acid (n=45), linked, unsubstituted + 0.00180606 glycerol teichoic acid (n=45), linked, D-ala substituted + 0.00180606 glycerol teichoic acid (n=45), linked, glucose substituted + 0.00858713 Diisoheptadecanoylphosphatidylethanolamine + 0.00858713 Dianteisoheptadecanoylphosphatidylethanolamine + 0.00858713 Diisoheptadecanoylphosphatidylglycerol + 0.00858713 Dianteisoheptadecanoylphosphatidylglycerol + 0.00180606 Stearoyllipoteichoic acid (n=24), linked, unsubstituted + 0.00180606 Isoheptadecanoyllipoteichoic acid (n=24), linked, unsubstituted + 0.00180606 Anteisoheptadecanoyllipoteichoic acid (n=24), linked, unsubstituted + 0.00180606 Stearoyllipoteichoic acid (n=24), linked, glucose substituted + 0.00180606 Isoheptadecanoyllipoteichoic acid (n=24), linked, glucose substituted + 0.00180606 Anteisoheptadecanoyllipoteichoic acid (n=24), linked, glucose substituted + 0.00180606 Stearoyllipoteichoic acid (n=24), linked, N-acetyl-D-glucosamine + 0.00180606 Isoheptadecanoyllipoteichoic acid (n=24), linked, N-acetyl-D-glucosamine + 0.00180606 Anteisoheptadecanoyllipoteichoic acid (n=24), linked, N-acetyl-D-glucosamine + 0.00180606 Stearoyllipoteichoic acid (n=24), linked, D-alanine substituted + 0.00180606 Isoheptadecanoyllipoteichoic acid (n=24), linked, D-alanine substituted + 0.00180606 Anteisoheptadecanoyllipoteichoic acid (n=24), linked, D-alanine substituted + 0.00858713 Stearoylcardiolipin (B. subtilis) + 0.00858713 Isoheptadecanoylcardiolipin (B. subtilis) + 0.00858713 Anteisoheptadecanoylcardiolipin (B. subtilis) + Protein biosynthesis + DNA replication + RNA transcription => 45.354 H2O + 41.257 ADP + 41.2491 Phosphate + 0.184889 PPi + 0.00793966 Dimethylbenzimidazole + 0.00793966 Cobinamide + Biomass + 0.00793966 apo-ACP + 0.00722423 Peptidoglycan polymer (n-1 subunits)